One subsystem of iJO1366_updated (auz107/DS_Lab), a genome-scale metabolic model of Escherichia coli str. K-12 substr. MG1655: 140 reactions and 78 genes.

reaction | equation | compartment | EC | gene rule | PMID
2',3'-cyclic-nucleotide phosphodiesterase (UMP) (periplasm) | 2',3'-Cyclic UMP + H2O -> 3'-UMP + H+ | periplasm | 3.1.4.16 | cpdB | -
3'-nucleotidase (UMP) (periplasm) | 3'-UMP + H2O -> Phosphate + Uridine | periplasm | 3.1.3.6 | cpdB | -
2',3'-cyclic-nucleotide phosphodiesterase (CMP) (periplasm) | 2',3'-Cyclic CMP + H2O -> 3'-cmp + H+ | periplasm | 3.1.4.16 | cpdB | -
3'-nucleotidase (CMP) (periplasm) | 3'-cmp + H2O -> Cytidine + Phosphate | periplasm | 3.1.3.6 | cpdB | -
2',3'-cyclic-nucleotide phosphodiesterase (AMP) (periplasm) | 2',3'-Cyclic AMP + H2O -> 3'-AMP + H+ | periplasm | 3.1.4.16 | cpdB | -
3'-nucleotidase (AMP) (periplasm) | 3'-AMP + H2O -> Adenosine + Phosphate | periplasm | 3.1.3.6 | cpdB | -
2',3'-cyclic-nucleotide phosphodiesterase (GMP) (periplasm) | 2',3'-Cyclic GMP + H2O -> 3'-GMP + H+ | periplasm | 3.1.4.16 | cpdB | -
3'-nucleotidase (GMP) (periplasm) | 3'-GMP + H2O -> Guanosine + Phosphate | periplasm | 3.1.3.6 | cpdB | -
adenylate kinase | AMP + ATP <-> 2 ADP | cytoplasm | 2.7.4.3 | adk | -
adentylate kinase (GTP) | AMP + GTP <-> ADP + GDP | cytoplasm | 2.7.4.10, 2.7.4.4 | adk | -
adenylate cyclase | ATP -> cAMP + Diphosphate | cytoplasm | 4.6.1.1 | cyaA | -
3',5'-cyclic-nucleotide phosphodiesterase | cAMP + H2O -> AMP + H+ | cytoplasm | 3.1.4.17 | dosP | -
ADPribose diphosphatase | ADPribose + H2O -> AMP + 2 H+ + alpha-D-Ribose 5-phosphate | cytoplasm | 3.6.1.13 | nudE or nudF | -
AMP nucleosidase | AMP + H2O -> Adenine + alpha-D-Ribose 5-phosphate | cytoplasm | 3.2.2.4 | amn | -
adenine deaminase | Adenine + H+ + H2O -> Hypoxanthine + Ammonium | cytoplasm | 3.5.4.2 | adeD | -
hypoxanthine dehydrogenase | H2O + Hypoxanthine + NAD+ -> H+ + NADH + Xanthine | cytoplasm | 1.17.1.4 | xdhA and xdhB and xdhC | -
purine-nucleoside phosphorylase (Xanthosine) | Phosphate + Xanthosine <-> alpha-D-Ribose 1-phosphate + Xanthine | cytoplasm | 2.4.2.1 | xapA | -
purine-nucleoside phosphorylase (Adenosine) | Adenosine + Phosphate <-> Adenine + alpha-D-Ribose 1-phosphate | cytoplasm | 2.4.2.1 | deoD | -
adenine phosphoribosyltransferase | Adenine + 5-Phospho-alpha-D-ribose 1-diphosphate -> AMP + Diphosphate | cytoplasm | 2.4.2.7 | apt | -
purine-nucleoside phosphorylase (Deoxyadenosine) | Deoxyadenosine + Phosphate <-> 2-Deoxy-D-ribose 1-phosphate + Adenine | cytoplasm | 2.4.2.1 | deoD | -
deoxyuridine phosphorylase | Deoxyuridine + Phosphate <-> 2-Deoxy-D-ribose 1-phosphate + Uracil | cytoplasm | 2.4.2.1, 2.4.2.2, 2.4.2.3 | deoA or deoD | -
purine-nucleoside phosphorylase (Deoxyguanosine) | Deoxyguanosine + Phosphate <-> 2-Deoxy-D-ribose 1-phosphate + Guanine | cytoplasm | 2.4.2.1 | xapA or deoD | -
purine-nucleoside phosphorylase (Deoxyinosine) | Deoxyinosine + Phosphate <-> 2-Deoxy-D-ribose 1-phosphate + Hypoxanthine | cytoplasm | 2.4.2.1 | xapA or deoD | -
thymidine phosphorylase | Phosphate + Thymidine <-> 2-Deoxy-D-ribose 1-phosphate + Thymine | cytoplasm | 2.4.2.4 | deoA | -
hypoxanthine phosphoribosyltransferase (Hypoxanthine) | Hypoxanthine + 5-Phospho-alpha-D-ribose 1-diphosphate -> IMP + Diphosphate | cytoplasm | 2.4.2.8 | gpt or hpt | -
5'-nucleotidase (IMP) | H2O + IMP -> Inosine + Phosphate | cytoplasm | 3.1.3.5 | umpG | -
Inosine hydrolase | H2O + Inosine -> Hypoxanthine + D-Ribose | cytoplasm | 3.2.2.8 | rihC | -
purine-nucleoside phosphorylase (Inosine) | Inosine + Phosphate <-> Hypoxanthine + alpha-D-Ribose 1-phosphate | cytoplasm | 2.4.2.1 | xapA or deoD | -
purine-nucleoside phosphorylase (Guanosine) | Guanosine + Phosphate <-> Guanine + alpha-D-Ribose 1-phosphate | cytoplasm | 2.4.2.1 | xapA or deoD | -
guanine deaminase | Guanine + H+ + H2O -> Ammonium + Xanthine | cytoplasm | 3.5.4.3 | guaD | -
xanthine dehydrogenase | H2O + NAD+ + Xanthine -> H+ + NADH + Urate | cytoplasm | 1.1.1.204 | xdhA and xdhB and xdhC | -
xanthine phosphoribosyltransferase | 5-Phospho-alpha-D-ribose 1-diphosphate + Xanthine -> Diphosphate + Xanthosine 5'-phosphate | cytoplasm | 2.4.2.22 | gpt | -
5'-nucleotidase (XMP) | H2O + Xanthosine 5'-phosphate -> Phosphate + Xanthosine | cytoplasm | 3.1.3.5 | umpG | -
Xanthosine hydrolase | H2O + Xanthosine -> D-Ribose + Xanthine | cytoplasm | 3.2.2.8 | rihC | -
guanine phosphoribosyltransferase | Guanine + 5-Phospho-alpha-D-ribose 1-diphosphate -> GMP + Diphosphate | cytoplasm | 2.4.2.8 | gpt or hpt | -
guanylate kinase (GMP:ATP) | ATP + GMP <-> ADP + GDP | cytoplasm | 2.7.4.8 | gmk | -
5'-nucleotidase (GMP) | GMP + H2O -> Guanosine + Phosphate | cytoplasm | 3.1.3.5 | umpG | -
guanosine kinase | ATP + Guanosine -> ADP + GMP + H+ | cytoplasm | 2.7.1.73 | gsk | -
pyrimidine-nucleoside phosphorylase (uracil) | Phosphate + Uridine <-> alpha-D-Ribose 1-phosphate + Uracil | cytoplasm | 2.4.2.2 | udp | -
dihydrouracil dehydrogenase (NAD) | 5,6-dihydrouracil + NAD+ <-> H+ + NADH + Uracil | cytoplasm | 1.3.1.1 | preA and preT | -
pyrimidine oxygenase | H+ + NADH + O2 + Uracil -> NAD+ + Ureidoacrylate peracid | cytoplasm | - | rutA and rutF | -
peroxyureidoacrylate hydrolase | H2O + Ureidoacrylate peracid -> Carbamate + H+ + Peroxyaminoacrylate | cytoplasm | 3.5.1.110 | rutB | -
carbamate deaminase | Carbamate + 2 H+ -> CO2 + Ammonium | cytoplasm | 3.5.1.110, 4.2.1.104 | none (spontaneous) | -
peroxyaminoacrylate reductase | NADH + Peroxyaminoacrylate -> 3-Aminoacrylate + H2O + NAD+ | cytoplasm | - | rutC | -
3-aminoacrylate hydrolase | 3-Aminoacrylate + H+ + H2O -> Malonate semialdehyde + Ammonium | cytoplasm | 3.5.1.- | rutD | -
malonic semialdehyde reductase | H+ + Malonate semialdehyde + NADPH -> 3-Hydroxypropanoate + NADP+ | cytoplasm | 1.1.1.-, 1.1.1.298 | rutE or ydfG | -
uracil phosphoribosyltransferase | 5-Phospho-alpha-D-ribose 1-diphosphate + Uracil -> Diphosphate + UMP | cytoplasm | 2.4.2.9 | upp | -
5'-nucleotidase (UMP) | H2O + UMP -> Phosphate + Uridine | cytoplasm | 3.1.3.5 | umpG or yjjG | -
uridine kinase (GTP:Uridine) | GTP + Uridine -> GDP + H+ + UMP | cytoplasm | 2.7.1.48 | udk | -
UMP kinase | ATP + UMP <-> ADP + UDP | cytoplasm | 2.7.4.14 | cmk or pyrH | -
insosine kinase | ATP + Inosine -> ADP + H+ + IMP | cytoplasm | 2.7.1.73 | gsk | -
Ap4A synthetase | 2 ATP + H+ -> P1,P4-Bis(5'-adenosyl) tetraphosphate + Diphosphate | cytoplasm | 2.7.7 | lysU | -
Ap4A hydrolase | P1,P4-Bis(5'-adenosyl) tetraphosphate + H2O -> 2 ADP + 2 H+ | cytoplasm | 3.6.1.41 | apaH | -
Ap5A hydrolase | P1,P5-Bis(5'-adenosyl) pentaphosphate + H2O -> ADP + ATP + 2 H+ | cytoplasm | 3.6.1.61 | apaH | -
ATP amine hydrolysis (spontaneous) | ATP + H+ + H2O -> ITP + Ammonium | cytoplasm | 3.5.4.17, 3.5.4.18 | none (spontaneous) | -
adentylate kinase (ITP) | AMP + ITP <-> ADP + IDP | cytoplasm | - | adk | -
nucleoside-triphosphatase (ITP) | H2O + ITP -> H+ + IDP + Phosphate | cytoplasm | 3.6.1.15 | rsgA or yjjX | -
Nucleoside triphosphate pyrophosphorylase (itp) | H2O + ITP -> H+ + IMP + Diphosphate | cytoplasm | 3.6.1.19 | rdgB | -
CMP nucleosidase | CMP + H2O -> Cytosine + alpha-D-Ribose 5-phosphate | cytoplasm | 3.2.2.10 | - | -
Cytosine deaminase | Cytosine + H+ + H2O -> Ammonium + Uracil | cytoplasm | 3.5.4.1 | codA | -
cytidylate kinase (CMP) | ATP + CMP <-> ADP + CDP | cytoplasm | 2.7.4.14 | cmk | -
nucleoside-diphosphate kinase (ATP:CDP) | ATP + CDP <-> ADP + CTP | cytoplasm | 2.7.4.6 | ndk or adk | -
nucleoside-triphosphatase (CTP) | CTP + H2O -> CDP + H+ + Phosphate | cytoplasm | 3.6.1.15 | rsgA | -
ribonucleoside-diphosphate reductase (CDP) | CDP + Reduced thioredoxin -> dCDP + H2O + Oxidized thioredoxin | cytoplasm | 1.17.4.1 | ((nrdA and nrdB) and trxA) or ((nrdA and nrdB) and trxC) | -
cytidylate kinase (dCMP) | ATP + dCMP <-> ADP + dCDP | cytoplasm | 2.7.4.14 | cmk | -
nucleoside-diphosphate kinase (ATP:dCDP) | ATP + dCDP <-> ADP + dCTP | cytoplasm | 2.7.4.6 | adk or ndk | -
dCTP deaminase | dCTP + H+ + H2O -> dUTP + Ammonium | cytoplasm | 3.5.4.13 | dcd | -
dUTP diphosphatase | dUTP + H2O -> dUMP + H+ + Diphosphate | cytoplasm | 3.6.1.23 | dut or nudI | -
5'-nucleotidase (dUMP) | dUMP + H2O -> Deoxyuridine + Phosphate | cytoplasm | 3.1.3.5 | yfbR or umpG or yjjG | -
deoxyuridine kinase (ATP:Deoxyuridine) | ATP + Deoxyuridine -> ADP + dUMP + H+ | cytoplasm | 2.7.1.145, 2.7.1.21 | tdk | -
thymidylate synthase | dUMP + 5,10-Methylenetetrahydrofolate -> 7,8-Dihydrofolate + dTMP | cytoplasm | 2.1.1.45 | thyA | -
dTMP kinase | ATP + dTMP <-> ADP + dTDP | cytoplasm | 2.7.4.9 | tmk | -
nucleoside-diphosphate kinase (ATP:dTDP) | ATP + dTDP <-> ADP + dTTP | cytoplasm | 2.7.4.6 | adk or ndk | -
Nucleoside triphosphate pyrophosphorylase (dttp) | dTTP + H2O -> dTMP + H+ + Diphosphate | cytoplasm | 3.6.1.19, 3.6.1.9 | mazG or nudI | -
5'-nucleotidase (dTMP) | dTMP + H2O -> Phosphate + Thymidine | cytoplasm | 3.1.3.5 | yfbR or umpG or yjjG | -
thymidine kinase (ATP:thymidine) | ATP + Thymidine -> ADP + dTMP + H+ | cytoplasm | 2.7.1.21 | tdk | -
nucleoside-diphosphate kinase (ATP:dUDP) | ATP + dUDP <-> ADP + dUTP | cytoplasm | 2.7.4.6 | ndk or adk | -
Nucleoside triphosphate pyrophosphorylase (dctp) | dCTP + H2O -> dCMP + H+ + Diphosphate | cytoplasm | 3.6.1.12, 3.6.1.65, 3.6.1.9 | mazG or nudI or nudG | -
5'-nucleotidase (dCMP) | dCMP + H2O -> Deoxycytidine + Phosphate | cytoplasm | 3.1.3.5 | umpG or yfbR | -
deoxycytidine deaminase | Deoxycytidine + H+ + H2O -> Deoxyuridine + Ammonium | cytoplasm | 3.5.4.14 | cdd | -
ribonucleoside-diphosphate reductase (CDP) (glutaredoxin) | CDP + glutaredoxin (reduced) -> dCDP + glutaredoxin (oxidized) + H2O | cytoplasm | - | (grxA and (nrdE and nrdF)) or (grxC and (nrdE and nrdF)) or (grxD and (nrdE and nrdF)) or (grxB and (nrdE and nrdF)) | -
Nucleoside triphosphate pyrophosphorylase (ctp) | CTP + H2O -> CMP + H+ + Diphosphate | cytoplasm | 3.6.1.65, 3.6.1.8, 3.6.1.9 | nudG or mazG | -
ribonucleoside-triphosphate reductase (CTP) (flavodoxin) | CTP + 2 Flavodoxin reduced + 2 H+ -> dCTP + 2 flavodoxin semi oxidized + H2O | cytoplasm | - | (fldA and fpr and nrdD and nrdG) or (fldB and fpr and nrdD and nrdG) or (fldA and nrdD) or (fldB and nrdD) | -
Gp4G hydrolase | P1,P4-Bis(5'-guanosyl) tetraphosphate + H2O -> 2 GDP + 2 H+ | cytoplasm | - | apaH | -
GTP amine hydrolysis (spontaneous) | GTP + H+ + H2O -> Ammonium + XTP | cytoplasm | - | none (spontaneous) | -
nucleoside-triphosphatase (XTP) | H2O + XTP -> H+ + Phosphate + XDP | cytoplasm | 3.6.1.15 | yjjX | -
Nucleoside triphosphate pyrophosphorylase (xtp) | H2O + XTP -> H+ + Diphosphate + Xanthosine 5'-phosphate | cytoplasm | 3.6.1.19 | rdgB | -
guanylate cyclase | GTP -> 3',5'-Cyclic GMP + Diphosphate | cytoplasm | 4.6.1.2 | - | -
3',5'-cyclic-nucleotide phosphodiesterase | 3',5'-Cyclic GMP + H2O -> GMP + H+ | cytoplasm | 3.1.4.17 | dosP | -
nucleoside-diphosphate kinase (ATP:GDP) | ATP + GDP <-> ADP + GTP | cytoplasm | 2.7.4.6 | adk or ndk | -
nucleoside-diphosphate kinase (ATP:UDP) | ATP + UDP <-> ADP + UTP | cytoplasm | 2.7.4.6 | adk or ndk | -
Nucleoside triphosphate pyrophosphorylase (utp) | H2O + UTP -> H+ + Diphosphate + UMP | cytoplasm | 3.6.1.8, 3.6.1.9 | mazG | -
ribonucleoside-triphosphate reductase (UTP) (flavodoxin) | 2 Flavodoxin reduced + 2 H+ + UTP -> dUTP + 2 flavodoxin semi oxidized + H2O | cytoplasm | - | (fldA and fpr and nrdD and nrdG) or (fldB and fpr and nrdD and nrdG) or (fldA and nrdD) or (fldB and nrdD) | -
nicotinate-nucleotide adenylyltransferase | ATP + H+ + Nicotinate D-ribonucleotide <-> Deamino-NAD+ + Diphosphate | cytoplasm | 2.7.7.18 | nadD | -
5'-nucleotidase (XMP) | H2O + Xanthosine 5'-phosphate -> Phosphate + Xanthosine | periplasm | 3.1.3.5 | ushA or aphA | -
5'-nucleotidase (IMP) | H2O + IMP -> Inosine + Phosphate | periplasm | 3.1.3.5 | ushA or aphA | -
5'-nucleotidase (dIMP) (periplasm) | dIMP + H2O -> Deoxyinosine + Phosphate | periplasm | 3.1.3.5 | ushA or aphA | -
5'-nucleotidase (dUMP) | dUMP + H2O -> Deoxyuridine + Phosphate | periplasm | 3.1.3.5 | ushA or aphA | -
5'-nucleotidase (UMP) | H2O + UMP -> Phosphate + Uridine | periplasm | 3.1.3.5 | ushA or aphA | -
5'-nucleotidase (dCMP) | dCMP + H2O -> Deoxycytidine + Phosphate | periplasm | 3.1.3.5 | ushA or aphA | -
5'-nucleotidase (CMP) | CMP + H2O -> Cytidine + Phosphate | cytoplasm | 3.1.3.5 | umpG | -
cytidine deaminase | Cytidine + H+ + H2O -> Ammonium + Uridine | cytoplasm | 3.5.4.5 | cdd | -
cytidine kinase (GTP) | Cytidine + GTP -> CMP + GDP + H+ | cytoplasm | 2.7.1.213, 2.7.1.48 | udk | -
5'-nucleotidase (CMP) | CMP + H2O -> Cytidine + Phosphate | periplasm | 3.1.3.5 | ushA or aphA | -
5'-nucleotidase (dTMP) | dTMP + H2O -> Phosphate + Thymidine | periplasm | 3.1.3.5 | ushA or aphA | -
5'-nucleotidase (dAMP) | dAMP + H2O -> Deoxyadenosine + Phosphate | periplasm | 3.1.3.5 | ushA or aphA | -
5'-nucleotidase (AMP) | AMP + H2O -> Adenosine + Phosphate | cytoplasm | 3.1.3.5 | umpG | -
Adenosine deaminase | Adenosine + H+ + H2O -> Inosine + Ammonium | cytoplasm | 3.5.4.4 | add | -
adenosine kinase | Adenosine + ATP -> ADP + AMP + H+ | cytoplasm | 2.7.1.20 | adk | -
5'-nucleotidase (AMP) | AMP + H2O -> Adenosine + Phosphate | periplasm | 3.1.3.5 | ushA or aphA | -
5'-nucleotidase (dGMP) | dGMP + H2O -> Deoxyguanosine + Phosphate | periplasm | 3.1.3.5 | ushA or aphA | -
5'-nucleotidase (GMP) | GMP + H2O -> Guanosine + Phosphate | periplasm | 3.1.3.5 | ushA or aphA | -
nucleoside-triphosphatase (ATP) | ATP + H2O -> ADP + H+ + Phosphate | cytoplasm | 3.6.1.15 | hscC or rsgA | -
nucleoside-triphosphatase (GTP) | GTP + H2O -> GDP + H+ + Phosphate | cytoplasm | 3.6.1.15 | rsgA | -
nucleoside-triphosphatase (GTP) (periplasm) | GTP + H2O -> GDP + H+ + Phosphate | periplasm | 3.6.1.15 | appA | -
Nucleoside triphosphate pyrophosphorylase (gtp) | GTP + H2O -> GMP + H+ + Diphosphate | cytoplasm | 3.6.1.-, 3.6.1.8, 3.6.1.9 | mutT or mazG | -
Nucleoside triphosphate pyrophosphorylase (atp) | ATP + H2O -> AMP + H+ + Diphosphate | cytoplasm | 3.6.1.8, 3.6.1.9 | mazG | -
Nucleoside triphosphate tripolyhydrolase | GTP + H2O -> Guanosine + Inorganic triphosphate | cytoplasm | 3.1.5.1 | dgt | -
ribonucleoside-diphosphate reductase (ADP) | ADP + Reduced thioredoxin -> dADP + H2O + Oxidized thioredoxin | cytoplasm | 1.17.4.1 | ((nrdA and nrdB) and trxC) or ((nrdA and nrdB) and trxA) | -
deoxyadenylate kinase | ATP + dAMP <-> ADP + dADP | cytoplasm | 2.7.4.11 | adk | -
nucleoside-diphosphate kinase (ATP:dADP) | ATP + dADP <-> ADP + dATP | cytoplasm | 2.7.4.6 | adk or ndk | -
dATP amine hydrolysis (spontaneous) | dATP + H+ + H2O -> dITP + Ammonium | cytoplasm | - | none (spontaneous) | -
nucleoside-triphosphatase (dITP) | dITP + H2O -> dIDP + H+ + Phosphate | cytoplasm | 3.6.1.15 | yjjX | -
Nucleoside triphosphate pyrophosphorylase (ditp) | dITP + H2O -> dIMP + H+ + Diphosphate | cytoplasm | 3.6.1.19 | rdgB | -
5'-nucleotidase (dIMP) | dIMP + H2O -> Deoxyinosine + Phosphate | cytoplasm | 3.1.3.5 | yfbR or umpG | -
Nucleoside triphosphate pyrophosphorylase (datp) | dATP + H2O -> dAMP + H+ + Diphosphate | cytoplasm | 3.6.1.19, 3.6.1.9 | mazG or nudB | -
5'-nucleotidase (dAMP) | dAMP + H2O -> Deoxyadenosine + Phosphate | cytoplasm | 3.1.3.5 | yfbR or umpG | -
Deoxyadenosine deaminase | Deoxyadenosine + H+ + H2O -> Deoxyinosine + Ammonium | cytoplasm | 3.5.4.4 | add | -
ribonucleoside-diphosphate reductase (ADP) (glutaredoxin) | ADP + glutaredoxin (reduced) -> dADP + glutaredoxin (oxidized) + H2O | cytoplasm | - | (grxB and (nrdE and nrdF)) or (grxC and (nrdE and nrdF)) or (grxD and (nrdE and nrdF)) or (grxA and (nrdE and nrdF)) | -
ribonucleoside-diphosphate reductase (GDP) | GDP + Reduced thioredoxin -> dGDP + H2O + Oxidized thioredoxin | cytoplasm | 1.17.4.1 | ((nrdA and nrdB) and trxA) or ((nrdA and nrdB) and trxC) | -
deoxyguanylate kinase (dGMP:ATP) | ATP + dGMP <-> ADP + dGDP | cytoplasm | 2.7.4.8 | gmk | -
nucleoside-diphosphate kinase (ATP:dGDP) | ATP + dGDP <-> ADP + dGTP | cytoplasm | 2.7.4.6 | adk or ndk | -
Nucleoside triphosphate pyrophosphorylase (dgtp) | dGTP + H2O -> dGMP + H+ + Diphosphate | cytoplasm | 3.6.1.-, 3.6.1.19, 3.6.1.9 | mutT or mazG | -
5'-nucleotidase (dGMP) | dGMP + H2O -> Deoxyguanosine + Phosphate | cytoplasm | 3.1.3.5 | yfbR or umpG | -
Nucleoside triphosphate tripolyhydrolase | dGTP + H2O -> Deoxyguanosine + Inorganic triphosphate | cytoplasm | 3.1.5.1 | dgt | -
ribonucleoside-diphosphate reductase (GDP) (glutaredoxin) | GDP + glutaredoxin (reduced) -> dGDP + glutaredoxin (oxidized) + H2O | cytoplasm | - | (grxA and (nrdE and nrdF)) or (grxC and (nrdE and nrdF)) or (grxB and (nrdE and nrdF)) or (grxD and (nrdE and nrdF)) | -
ribonucleoside-diphosphate reductase (UDP) | Reduced thioredoxin + UDP -> dUDP + H2O + Oxidized thioredoxin | cytoplasm | 1.17.4.1 | ((nrdA and nrdB) and trxA) or ((nrdA and nrdB) and trxC) | -
ribonucleoside-diphosphate reductase (UDP) (glutaredoxin) | glutaredoxin (reduced) + UDP -> dUDP + glutaredoxin (oxidized) + H2O | cytoplasm | - | (grxA and (nrdE and nrdF)) or (grxB and (nrdE and nrdF)) or (grxC and (nrdE and nrdF)) or (grxD and (nrdE and nrdF)) | -
ribonucleoside-triphosphate reductase (ATP) (flavodoxin) | ATP + 2 Flavodoxin reduced + 2 H+ -> dATP + 2 flavodoxin semi oxidized + H2O | cytoplasm | - | (fldA and fpr and nrdD and nrdG) or (fldB and fpr and nrdD and nrdG) or (fldA and nrdD) or (fldB and nrdD) | -
ribonucleoside-triphosphate reductase (GTP) (flavodoxin) | 2 Flavodoxin reduced + GTP + 2 H+ -> dGTP + 2 flavodoxin semi oxidized + H2O | cytoplasm | - | (fldA and fpr and nrdD and nrdG) or (fldB and fpr and nrdD and nrdG) or (fldA and nrdD) or (fldB and nrdD) | -

Genes: cpdB, rutD, add, adeD, adk, cyaA, nudE, nudF, apt, amn, apaH, lysU, codA, cdd, udk, cmk, dcd, gmk, tmk, preA, preT, tdk, deoA, deoD, dut, nudI, gsk, guaD, gpt, hpt, xdhA, xdhB, xdhC, rihC, rutE, ydfG, ndk, nadD, yfbR, umpG, yjjG, ushA, aphA, hscC, rsgA, yjjX, appA, mutT, mazG, rdgB, nudG, nudB, dgt, dosP, rutC, xapA, udp, rutA, rutF, nrdA, nrdB, trxC, trxA, grxB, nrdE, nrdF, grxC, grxD, grxA, fldA, fpr, nrdD, nrdG, fldB, thyA, pyrH, upp, rutB

Subsystem: Nucleotide Salvage Pathway